One subsystem of Rhodopseudomonas_palustris_CGA009_SEED_model (yw595/SEED), a genome-scale metabolic model of Rhodopseudomonas palustris CGA009: 16 reactions and 21 genes.

1. (S)-malate:NAD+ oxidoreductase, EC 1.1.1.299, 1.1.1.37
   NAD + L-Malate <-> NADH + Oxaloacetate + H+  (cytosol)
   Genes: peg.189

2. Citrate oxaloacetate-lyase ((pro-3S)-CH2COO- -> acetyl-CoA), EC 2.3.3.3
   H2O + Acetyl-CoA + Oxaloacetate -> CoA + H+ + Citrate  (cytosol)
   Genes: peg.2891

3. citrate hydro-lyase, EC 4.2.1.3
   Citrate <-> Isocitrate  (cytosol)
   Genes: peg.199

4. Isocitrate:NADP+ oxidoreductase (decarboxylating), EC 1.1.1.42
   NADP + Isocitrate <-> NADPH + H+ + Oxalosuccinate  (cytosol)
   Genes: peg.3814

5. Oxalosuccinate:NADP+ oxidoreductase (decarboxylating), EC 1.1.1.42
   H+ + Oxalosuccinate -> CO2 + 2-Oxoglutarate  (cytosol)
   Genes: peg.3814

6. 2-oxoglutarate synthase (rev), EC 1.2.7.3
   CO2 + H+ + Succinyl-CoA + Reducedferredoxin <-> CoA + 2-Oxoglutarate + Oxidizedferredoxin  (cytosol)
   Genes: peg.1221 and peg.1222 and peg.1223

7. 2-Oxoglutarate:Thiamin diphosphate 2-oxidoreductase(decarboxylating, EC 1.2.4.2
   2-Oxoglutarate + TPP + H+ -> CO2 + 3-Carboxy-1-hydroxypropyl-ThPP  (cytosol)
   Genes: peg.186

8. 3-Carboxy-1-hydroxypropyl-ThPP:lipoamde, EC 1.2.4.2
   Lipoamide + 3-Carboxy-1-hydroxypropyl-ThPP <-> TPP + S-Succinyldihydrolipoamide  (cytosol)
   Genes: peg.186

9. succinyl-CoA:enzyme N6-(dihydrolipoyl)lysine S-succinyltransferase, EC 2.3.1.61
   Succinyl-CoA + Dihydrolipoamide <-> CoA + S-Succinyldihydrolipoamide  (cytosol)
   Genes: peg.185

10. isocitrate hydro-lyase, EC 4.2.1.3
   Isocitrate <-> H2O + cis-Aconitate  (cytosol)
   Genes: peg.199

11. citrate hydro-lyase, EC 4.2.1.3
   Citrate <-> H2O + cis-Aconitate  (cytosol)
   Genes: peg.199

12. (S)-Malate:(acceptor) oxidoreductase, EC 1.1.99.16
   FAD + L-Malate <-> Oxaloacetate + FADH2  (cytosol)
   Genes: peg.1325

13. (S)-Malate hydro-lyase, EC 4.2.1.2
   L-Malate <-> H2O + Fumarate  (cytosol)
   Genes: (peg.1323) or (peg.3481) or (peg.3856)

14. Succinate:(acceptor) oxidoreductase, EC 1.3.99.1
   FAD + Succinate <-> Fumarate + FADH2  (cytosol)
   Genes: peg.213 and peg.214 and peg.215 and peg.216

15. Succinate:CoA ligase (ADP-forming), EC 6.2.1.5
   ATP + CoA + Succinate <-> ADP + Phosphate + Succinyl-CoA  (cytosol)
   Genes: peg.187 and peg.188

16. Dihydrolipoamide:NAD+ oxidoreductase, EC 1.8.1.4
   NAD + Dihydrolipoamide <-> NADH + H+ + Lipoamide  (cytosol)
   Genes: (peg.182) or (peg.2847)

Genes: peg.3814, peg.199, peg.189, peg.1323, peg.3481, peg.3856, peg.2891, peg.187, peg.188, peg.1221, peg.1222, peg.1223, peg.182, peg.2847, peg.213, peg.214, peg.215, peg.216, peg.1325, peg.185, peg.186

Subsystem: TCA Cycle